Path2Models BMID000000140599: Fatty acid elongation
Organism: Deinococcus geothermalis (strain DSM 11300)
25 reactions and 17 genes.
The model assigns no subsystems; reactions are grouped by the KEGG pathway of their KEGG reaction, so a group may be only a fragment of its pathway. Arrows are two-way because the pipeline did not curate directions.

1. butanoyl-CoA:acetyl-CoA C-butanoyltransferase (MNXR343_i), EC 2.3.1.155, 2.3.1.16, 2.3.1.9
   CoA + 3-oxohexanoyl-CoA <=> acetyl-CoA(4-) + butanoyl-CoA  (intracellular)
   Genes: Dgeo_0755 or Dgeo_1305 or Dgeo_1441 or Dgeo_1883 or Dgeo_0618

2. Hexanoyl-CoA:acetyl-CoA C-acyltransferase (MNXR344_i), EC 2.3.1.155, 2.3.1.16, 2.3.1.9
   CoA + 3-oxooctanoyl-CoA <=> acetyl-CoA(4-) + hexanoyl-CoA  (intracellular)
   Genes: Dgeo_0618

3. Octanoyl-CoA:acetyl-CoA C-acyltransferase (MNXR345_i), EC 2.3.1.155, 2.3.1.16, 2.3.1.9
   CoA + 3-oxodecanoyl-CoA <=> acetyl-CoA(4-) + octanoyl-CoA(4-)  (intracellular)
   Genes: Dgeo_0618

4. Decanoyl-CoA:acetyl-CoA C-acyltransferase (MNXR346_i), EC 2.3.1.155, 2.3.1.16, 2.3.1.9
   CoA + 3-oxolauroyl-CoA <=> acetyl-CoA(4-) + decanoyl-CoA  (intracellular)
   Genes: Dgeo_0618

5. Lauroyl-CoA:acetyl-CoA C-acyltransferase (MNXR347_i), EC 2.3.1.155, 2.3.1.16, 2.3.1.9
   CoA + 3-oxotetradecanoyl-CoA <=> acetyl-CoA(4-) + lauroyl-CoA(4-)  (intracellular)
   Genes: Dgeo_0618

6. myristoyl-CoA:acetylCoA C-myristoyltransferase (MNXR348_i), EC 2.3.1.155, 2.3.1.16, 2.3.1.9
   CoA + 3-oxopalmitoyl-CoA(4-) <=> acetyl-CoA(4-) + myristoyl-CoA(4-)  (intracellular)
   Genes: Dgeo_0618

7. trans-Tetradec-2-enoyl-CoA reductase (MNXR15513_i), EC 1.3.1.38, 1.3.1.8
   H(+) + NADPH + trans-tetradec-2-enoyl-CoA <=> myristoyl-CoA(4-) + NADP(+)  (intracellular)
   Genes: Dgeo_0736 or Dgeo_2399

8. hexadecanoyl-CoA:NADP+ trans-2-oxidoreductase (MNXR14765_i), EC 1.3.1.38, 1.3.1.8
   H(+) + (E)-hexadec-2-enoyl-CoA + NADPH <=> NADP(+) + palmitoyl-CoA  (intracellular)
   Genes: Dgeo_0736 or Dgeo_2399

9. trans-Dodec-2-enoyl-CoA reductase (MNXR15466_i), EC 1.3.1.38, 1.3.1.8
   H(+) + NADPH + trans-dodec-2-enoyl-CoA(4-) <=> lauroyl-CoA(4-) + NADP(+)  (intracellular)
   Genes: Dgeo_0736 or Dgeo_2399

10. trans-Dec-2-enoyl-CoA reductase (MNXR15771_i), EC 1.3.1.38, 1.3.1.8
   H(+) + trans-dec-2-enoyl-CoA + NADPH <=> decanoyl-CoA + NADP(+)  (intracellular)
   Genes: Dgeo_0736 or Dgeo_2399

11. trans-Oct-2-enoyl-CoA reductase (MNXR11079_i), EC 1.3.1.38, 1.3.1.8
   H(+) + NADPH + trans-oct-2-enoyl-CoA <=> octanoyl-CoA(4-) + NADP(+)  (intracellular)
   Genes: Dgeo_0736 or Dgeo_2399

12. trans-Hex-2-enoyl-CoA reductase (MNXR11078_i), EC 1.3.1.38, 1.3.1.8
   H(+) + NADPH + trans-hex-2-enoyl-CoA <=> NADP(+) + hexanoyl-CoA  (intracellular)
   Genes: Dgeo_0736 or Dgeo_2399 or Dgeo_2405

13. Palmitoyl-CoA hydrolase (MNXR1988_i), EC 3.1.2.2, 3.1.2.22
   H2O + palmitoyl-CoA <=> H(+) + palmitate + CoA  (intracellular)
   Genes: Dgeo_1070

14. (S)-hydroxyhexanoyl-CoA:NAD+ oxidoreductase (MNXR2901_i), EC 1.1.1.211, 1.1.1.35
   H(+) + NADH(2-) + 3-oxohexanoyl-CoA <=> (S)-3-hydroxyhexanoyl-CoA + NAD(+)  (intracellular)
   Genes: Dgeo_0617 or Dgeo_0754

15. (S)-Hydroxyhexanoyl-CoA hydro-lyase (MNXR1866_i), EC 4.2.1.-, 4.2.1.17, 4.2.1.74
   H2O + trans-hex-2-enoyl-CoA <=> (S)-3-hydroxyhexanoyl-CoA  (intracellular)
   Genes: Dgeo_2162

16. (S)-hydroxyoctanoyl-CoA:NAD+ oxidoreductase (MNXR2902_i), EC 1.1.1.211, 1.1.1.35
   H(+) + NADH(2-) + 3-oxooctanoyl-CoA <=> (S)-3-hydroxyoctanoyl-CoA + NAD(+)  (intracellular)
   Genes: Dgeo_0617 or Dgeo_0754

17. (S)-Hydroxyoctanoyl-CoA hydro-lyase (MNXR1867_i), EC 4.2.1.17, 4.2.1.74
   H2O + trans-oct-2-enoyl-CoA <=> (S)-3-hydroxyoctanoyl-CoA  (intracellular)
   Genes: Dgeo_2162

18. (S)-hydroxydecanoyl-CoA:NAD+ oxidoreductase (MNXR2903_i), EC 1.1.1.211, 1.1.1.35
   H(+) + NADH(2-) + 3-oxodecanoyl-CoA <=> (S)-3-hydroxydecanoyl-CoA + NAD(+)  (intracellular)
   Genes: Dgeo_0617 or Dgeo_0754

19. (S)-Hydroxydecanoyl-CoA hydro-lyase (MNXR1868_i), EC 4.2.1.17, 4.2.1.74
   H2O + trans-dec-2-enoyl-CoA <=> (S)-3-hydroxydecanoyl-CoA  (intracellular)
   Genes: Dgeo_2162 or MetaCyc_GHMU_145_MONOMER or MetaCyc_GHMU_1625_MONOMER or MetaCyc_GHMU_1829_MONOMER or MetaCyc_GHMU_1951_MONOMER or MetaCyc_GHMU_2211_MONOMER

20. (S)-3-hydroxydodecanoyl-CoA:NAD+ oxidoreductase (MNXR2904_i), EC 1.1.1.211, 1.1.1.35
   H(+) + NADH(2-) + 3-oxolauroyl-CoA <=> (S)-3-hydroxylauroyl-CoA + NAD(+)  (intracellular)
   Genes: Dgeo_0617 or Dgeo_0754

21. (S)-3-Hydroxydodecanoyl-CoA hydro-lyase (MNXR1869_i), EC 4.2.1.17, 4.2.1.74
   H2O + trans-dodec-2-enoyl-CoA(4-) <=> (S)-3-hydroxylauroyl-CoA  (intracellular)
   Genes: Dgeo_2162

22. (S)-3-Hydroxytetradecanoyl-CoA:NAD+ oxidoreductase (MNXR2905_i), EC 1.1.1.211, 1.1.1.35
   H(+) + NADH(2-) + 3-oxotetradecanoyl-CoA <=> (S)-3-hydroxytetradecanoyl-CoA + NAD(+)  (intracellular)
   Genes: Dgeo_0617 or Dgeo_0754

23. (S)-3-Hydroxytetradecanoyl-CoA hydro-lyase (MNXR1870_i), EC 4.2.1.17, 4.2.1.74
   H2O + trans-tetradec-2-enoyl-CoA <=> (S)-3-hydroxytetradecanoyl-CoA  (intracellular)
   Genes: Dgeo_2162

24. (S)-3-Hydroxyhexadecanoyl-CoA:NAD+ oxidoreductase (MNXR2906_i), EC 1.1.1.211, 1.1.1.35
   H(+) + NADH(2-) + 3-oxopalmitoyl-CoA(4-) <=> NAD(+) + (S)-3-hydroxypalmitoyl-CoA  (intracellular)
   Genes: Dgeo_0617 or Dgeo_0754

25. (S)-3-Hydroxyhexadecanoyl-CoA hydro-lyase (MNXR1871_i), EC 4.2.1.17, 4.2.1.74
   H2O + (E)-hexadec-2-enoyl-CoA <=> (S)-3-hydroxypalmitoyl-CoA  (intracellular)
   Genes: Dgeo_2162